# Microbial metabolism in diverse environments - Pyrodictium abyssi
KEGG pathway pabi01120
Organism: Pyrodictium abyssi (Prokaryotes > Archaea > Thermoproteota > Pyrodictium)
Projected from a reference pathway through KEGG orthologs, so not all of it need apply to this organism.
Class: Pathway map

Pentose phosphate pathway, archaea, fructose-6P => ribose-5P (module M00580, complete in this genome):
Step 1: D-Fructose 6-phosphate <=> D-arabino-Hex-3-ulose 6-phosphate. D-arabino-Hex-3-ulose 6-phosphate <=> D-Fructose 6-phosphate (R05339, EC 5.3.1.27). Catalysed by 6-phospho-3-hexuloisomerase: hxlB (PABY_09420); 3-hexulose-6-phosphate synthase / 6-phospho-3-hexuloisomerase: hxlA (PABY_04390).
Step 2: D-arabino-Hex-3-ulose 6-phosphate <=> D-Ribulose 5-phosphate. D-Ribulose 5-phosphate + Formaldehyde <=> D-arabino-Hex-3-ulose 6-phosphate (R05338, EC 4.1.2.43). Catalysed by 3-hexulose-6-phosphate synthase / 6-phospho-3-hexuloisomerase: hxlA.
Step 3: D-Ribulose 5-phosphate <=> D-Ribose 5-phosphate. D-Ribose 5-phosphate <=> D-Ribulose 5-phosphate (R01056, EC 5.3.1.6). Catalysed by ribose 5-phosphate isomerase A: rpiA (PABY_07970).

Dicarboxylate-hydroxybutyrate cycle (module M00374, partly present):
Step 1: Acetyl-CoA <=> Pyruvate. 2 Reduced ferredoxin + Acetyl-CoA + CO2 + 2 H+ <=> 2 Oxidized ferredoxin + Pyruvate + CoA (R01196, EC 1.2.7.1, 1.2.7.11). Catalysed by pyruvate ferredoxin oxidoreductase alpha subunit: PABY_00150, PABY_14120; pyruvate ferredoxin oxidoreductase beta subunit: PABY_00140, porB (PABY_14130); pyruvate ferredoxin oxidoreductase delta subunit: PABY_00160, PABY_14110; pyruvate ferredoxin oxidoreductase gamma subunit: PABY_14100; 2-oxoglutarate/2-oxoacid ferredoxin oxidoreductase subunit alpha: PABY_17110; 2-oxoglutarate/2-oxoacid ferredoxin oxidoreductase subunit beta: PABY_17120; 2-oxoisovalerate/pyruvate ferredoxin oxidoreductase gamma subunit: PABY_00170.
Step 2: Pyruvate <=> Phosphoenolpyruvate. ATP + Pyruvate + H2O <=> AMP + Phosphoenolpyruvate + Orthophosphate (R00199, EC 2.7.9.2). Catalysed by pyruvate, water dikinase: ppsA (PABY_09130).
Step 3: Phosphoenolpyruvate <=> Oxaloacetate. Orthophosphate + Oxaloacetate <=> H2O + Phosphoenolpyruvate + CO2 (R00345, EC 4.1.1.31). Catalysed by phosphoenolpyruvate carboxylase: ppcA (PABY_20680).
Step 4: Oxaloacetate <=> (S)-Malate. Reaction R00342. No gene is listed for this step.
Step 5: (S)-Malate <=> Fumarate. (S)-Malate <=> Fumarate + H2O (R01082, EC 4.2.1.2). Catalysed by fumarate hydratase subunit alpha: PABY_23070; fumarate hydratase subunit beta: PABY_23060.
Step 6: Fumarate <=> Succinate. Quinone + Succinate <=> Hydroquinone + Fumarate (R02164, EC 1.3.5.1). Catalysed by succinate dehydrogenase flavoprotein subunit: PABY_23050; succinate dehydrogenase iron-sulfur subunit: PABY_23020; succinate dehydrogenase cytochrome b subunit: PABY_23040; succinate dehydrogenase membrane anchor subunit: PABY_23030.
Step 7: Succinate <=> Succinyl-CoA. ATP + Succinate + CoA <=> ADP + Orthophosphate + Succinyl-CoA (R00405, EC 6.2.1.5). Catalysed by succinyl-CoA synthetase alpha subunit: sucD (PABY_06670); succinyl-CoA synthetase beta subunit: sucC (PABY_06660).
Step 8: Succinyl-CoA <=> Succinate semialdehyde. Reaction R09280. No gene is listed for this step.
Step 9: Succinate semialdehyde <=> 4-Hydroxybutanoic acid. Reaction R09281. No gene is listed for this step.
Step 10: 4-Hydroxybutanoic acid <=> 4-Hydroxybutyryl-CoA. 4-Hydroxybutanoic acid + ATP + CoA <=> 4-Hydroxybutyryl-CoA + AMP + Diphosphate (R09279, EC 6.2.1.40). Catalysed by 4-hydroxybutyrate---CoA ligase (AMP-forming): PABY_06060.
Step 11: 4-Hydroxybutyryl-CoA <=> Crotonoyl-CoA. Reaction R10782. No gene is listed for this step.
Step 12: Crotonoyl-CoA <=> (S)-3-Hydroxybutanoyl-CoA. (S)-3-Hydroxybutanoyl-CoA <=> Crotonoyl-CoA + H2O (R03026, EC 4.2.1.17). Catalysed by enoyl-CoA hydratase / 3-hydroxyacyl-CoA dehydrogenase: PABY_01480.
Step 13: (S)-3-Hydroxybutanoyl-CoA <=> Acetoacetyl-CoA. (S)-3-Hydroxybutanoyl-CoA + NAD+ <=> Acetoacetyl-CoA + NADH + H+ (R01975, EC 1.1.1.35). Catalysed by enoyl-CoA hydratase / 3-hydroxyacyl-CoA dehydrogenase: PABY_01480.
Step 14: Acetoacetyl-CoA <=> Acetyl-CoA. 2 Acetyl-CoA <=> CoA + Acetoacetyl-CoA (R00238, EC 2.3.1.9). Catalysed by acetyl-CoA C-acetyltransferase: PABY_01510, PABY_23210, PABY_23940.

Reductive pentose phosphate cycle (Calvin cycle) (module M00165, partly present):
Step 1: CO2 + D-Ribulose 1,5-bisphosphate <=> 3-Phospho-D-glycerate. D-Ribulose 1,5-bisphosphate + CO2 + H2O <=> 2 3-Phospho-D-glycerate (R00024, EC 4.1.1.39). Catalysed by ribulose-bisphosphate carboxylase large chain: rbcL (PABY_14840).
Step 2: 3-Phospho-D-glycerate <=> 3-Phospho-D-glyceroyl phosphate. ATP + 3-Phospho-D-glycerate <=> ADP + 3-Phospho-D-glyceroyl phosphate (R01512, EC 2.7.2.3). Catalysed by phosphoglycerate kinase: PABY_16700.
Step 3: 3-Phospho-D-glyceroyl phosphate <=> D-Glyceraldehyde 3-phosphate. D-Glyceraldehyde 3-phosphate + Orthophosphate + NAD+ <=> 3-Phospho-D-glyceroyl phosphate + NADH + H+ (R01061, EC 1.2.1.59). Catalysed by glyceraldehyde-3-phosphate dehydrogenase (NAD(P)+) (phosphorylating): PABY_16690. Alternatively: D-Glyceraldehyde 3-phosphate + Orthophosphate + NADP+ <=> 3-Phospho-D-glyceroyl phosphate + NADPH + H+ (R01063, EC 1.2.1.59). Catalysed by glyceraldehyde-3-phosphate dehydrogenase (NAD(P)+) (phosphorylating): PABY_16690.
Step 4: D-Glyceraldehyde 3-phosphate <=> Glycerone phosphate (R01015, EC 5.3.1.1). Catalysed by triosephosphate isomerase (TIM): tpiA (PABY_20980).
Step 5: D-Glyceraldehyde 3-phosphate + Glycerone phosphate <=> D-Fructose 1,6-bisphosphate. D-Fructose 1,6-bisphosphate <=> Glycerone phosphate + D-Glyceraldehyde 3-phosphate (R01068, EC 4.1.2.13). Catalysed by fructose 1,6-bisphosphate aldolase/phosphatase: fbp (PABY_20990).
Step 6: D-Fructose 1,6-bisphosphate <=> D-Fructose 6-phosphate. D-Fructose 1,6-bisphosphate + H2O <=> D-Fructose 6-phosphate + Orthophosphate (R00762, EC 3.1.3.11). Catalysed by fructose 1,6-bisphosphate aldolase/phosphatase: fbp.
Step 7: D-Fructose 6-phosphate + D-Glyceraldehyde 3-phosphate <=> D-Erythrose 4-phosphate + D-Xylulose 5-phosphate (R01067, EC 2.2.1.1). Catalysed by transketolase: PABY_07580, PABY_07590.
Step 8: D-Erythrose 4-phosphate + Glycerone phosphate <=> Sedoheptulose 1,7-bisphosphate. Reaction R01829. No gene is listed for this step.
Step 9: From the product of step 7: D-Erythrose 4-phosphate + D-Fructose 6-phosphate <=> Sedoheptulose 7-phosphate + D-Glyceraldehyde 3-phosphate. Reaction R08575. No gene is listed for this step.
Step 10: From the product of step 8: Sedoheptulose 1,7-bisphosphate <=> Sedoheptulose 7-phosphate. Reaction R01845. No gene is listed for this step.
Step 11: Sedoheptulose 7-phosphate + D-Glyceraldehyde 3-phosphate <=> D-Ribose 5-phosphate + D-Xylulose 5-phosphate (R01641, EC 2.2.1.1). Catalysed by transketolase: PABY_07580, PABY_07590.
Step 12: D-Ribose 5-phosphate <=> D-Ribulose 5-phosphate. Reaction R01056 (rpiA), as in step 3 of module M00580.
Step 13: From the product of step 11: D-Xylulose 5-phosphate <=> D-Ribulose 5-phosphate. Reaction R01529. No gene is listed for this step.
Step 14: D-Ribulose 5-phosphate <=> D-Ribulose 1,5-bisphosphate. Reaction R01523. No gene is listed for this step.

Further reactions:
* Acetyl-CoA <=> Malonyl-CoA. ATP + Acetyl-CoA + HCO3- <=> ADP + Orthophosphate + Malonyl-CoA (R00742, EC 6.4.1.2). Catalysed by acetyl-CoA carboxylase, biotin carboxylase subunit: PABY_10840.
* Succinyl-CoA <=> 2-Oxoglutarate. 2 Reduced ferredoxin + Succinyl-CoA + CO2 + 2 H+ <=> 2 Oxidized ferredoxin + 2-Oxoglutarate + CoA (R01197, EC 1.2.7.11, 1.2.7.3). Catalysed by 2-oxoglutarate/2-oxoacid ferredoxin oxidoreductase subunit alpha: PABY_17110; 2-oxoglutarate/2-oxoacid ferredoxin oxidoreductase subunit beta: PABY_17120.
* Oxaloacetate + Acetyl-CoA <=> Citrate. Citrate + CoA <=> Acetyl-CoA + H2O + Oxaloacetate (R00351, EC 2.3.3.3). Catalysed by citrate (Re)-synthase: PABY_15330.
* 2-Oxoglutarate <=> L-Glutamate. L-Glutamate + NADP+ + H2O <=> 2-Oxoglutarate + Ammonia + NADPH + H+ (R00248, EC 1.4.1.13, 1.4.1.3). Catalysed by glutamate dehydrogenase (NAD(P)+): PABY_15910; glutamate synthase (NADPH) small chain: PABY_18200.
* Glycine <=> L-Serine. 5,10-Methylenetetrahydrofolate + Glycine + H2O <=> Tetrahydrofolate + L-Serine (R00945, EC 2.1.2.1). Catalysed by glycine hydroxymethyltransferase: PABY_09290.
* Hydroxypyruvate <=> D-Glycerate. D-Glycerate + NAD+ <=> Hydroxypyruvate + NADH + H+ (R01388, EC 1.1.1.26). Catalysed by glyoxylate reductase: gyaR (PABY_15900).
* D-Glycerate <=> 2-Phospho-D-glycerate. D-Glycerate + ATP <=> 2-Phospho-D-glycerate + ADP (R08572, EC 2.7.1.165). Catalysed by glycerate 2-kinase: PABY_00530.
* 2-Phospho-D-glycerate <=> Phosphoenolpyruvate. 2-Phospho-D-glycerate <=> Phosphoenolpyruvate + H2O (R00658, EC 4.2.1.11). Catalysed by enolase 1/2/3: eno (PABY_16410).
* D-Fructose 6-phosphate <=> alpha-D-Glucose 6-phosphate. alpha-D-Glucose 6-phosphate <=> D-Fructose 6-phosphate (R13199, EC 5.3.1.9). Catalysed by glucose/mannose-6-phosphate isomerase: PABY_06850.
* alpha-D-Glucose 6-phosphate <=> beta-D-Glucose 6-phosphate (R02739, EC 5.3.1.9). Catalysed by glucose/mannose-6-phosphate isomerase: PABY_06850.
* Phenylacetic acid <=> Phenylacetyl-CoA. ATP + Phenylacetic acid + CoA <=> AMP + Diphosphate + Phenylacetyl-CoA (R02539, EC 6.2.1.30). Catalysed by phenylacetate-CoA ligase: PABY_02300.
* Coenzyme M 7-mercaptoheptanoylthreonine-phosphate heterodisulfide <=> Coenzyme B + Coenzyme M. Coenzyme B + Coenzyme M + 2 Reduced ferredoxin + 2 H+ <=> Coenzyme M 7-mercaptoheptanoylthreonine-phosphate heterodisulfide + 2 Oxidized ferredoxin + 2 Hydrogen (R11943, EC 1.8.98.5). Catalysed by F420-non-reducing hydrogenase large subunit: PABY_11740; F420-non-reducing hydrogenase small subunit: PABY_11730.
* Acetate <=> Acetyl-CoA. ATP + Acetate + CoA <=> AMP + Diphosphate + Acetyl-CoA (R00235, EC 6.2.1.1). Catalysed by acetyl-CoA synthetase: acs (PABY_00920).
* Maleic acid <=> Fumarate (R01087, EC 5.2.1.1). Catalysed by maleate isomerase: PABY_06760.
* D-Glyceraldehyde <=> D-Glycerate. D-Glyceraldehyde + H2O + Oxidized ferredoxin <=> D-Glycerate + H+ + Reduced ferredoxin (R08571, EC 1.2.7.5). Catalysed by aldehyde:ferredoxin oxidoreductase: PABY_00410, PABY_13990, PABY_18970.
* L-Aspartate <=> 4-Phospho-L-aspartate. ATP + L-Aspartate <=> ADP + 4-Phospho-L-aspartate (R00480, EC 2.7.2.4). Catalysed by aspartate kinase: PABY_01040.
* 4-Phospho-L-aspartate <=> L-Aspartate 4-semialdehyde. L-Aspartate 4-semialdehyde + Orthophosphate + NADP+ <=> 4-Phospho-L-aspartate + NADPH + H+ (R02291, EC 1.2.1.11). Catalysed by aspartate-semialdehyde dehydrogenase: asd (PABY_01030).
* 3'-Phosphoadenylyl sulfate <=> Sulfite. Thioredoxin + 3'-Phosphoadenylyl sulfate <=> Thioredoxin disulfide + Sulfite + Adenosine 3',5'-bisphosphate (R02021, EC 1.8.4.8). Catalysed by phosphoadenosine phosphosulfate reductase: PABY_06680.
* Nitrite <=> Nitrate. Nitrite + Acceptor + H2O <=> Nitrate + Reduced acceptor (R00798, EC 1.7.99.-). Catalysed by nitrate reductase (cytochrome): PABY_10170.
* Sulfur <=> Hydrogen sulfide. Sulfur + Reduced acceptor <=> Hydrogen sulfide + Acceptor (R03533). Catalysed by sulfur reductase membrane anchor: nrfD_3 (PABY_07290).
* Nitric oxide <=> Nitrous oxide. 2 Nitric oxide + 2 Ferrocytochrome c + 2 H+ <=> Nitrous oxide + 2 Ferricytochrome c + H2O (R00294, EC 1.7.2.5). Catalysed by nitric oxide reductase subunit B: PABY_11820.
* Acetate <=> Acetyl-CoA. ATP + Acetate + CoA <=> ADP + Acetyl-CoA + Orthophosphate (R00229, EC 6.2.1.13). Catalysed by acetate---CoA ligase (ADP-forming) subunit alpha: PABY_19180; acetate---CoA ligase (ADP-forming) subunit beta: PABY_04660.
* Glycolate <=> Glyoxylate. Glycolate + Oxygen <=> Glyoxylate + Hydrogen peroxide (R00475, EC 1.1.3.15). Catalysed by glycolate dehydrogenase FAD-linked subunit: glcD (PABY_10550).
* Glycolate <=> Glyoxylate. Glycolate + Acceptor <=> Glyoxylate + Reduced acceptor (R00476, EC 1.1.99.14). Catalysed by glycolate dehydrogenase FAD-linked subunit: glcD.
* Glycolate <=> Glyoxylate. Glycolate + NAD+ <=> Glyoxylate + NADH + H+ (R00717, EC 1.1.1.26). Catalysed by glyoxylate reductase: gyaR.
* Pyruvate <=> Acetyl-CoA. Pyruvate + CoA + NAD+ <=> Acetyl-CoA + CO2 + NADH + H+ (R00209, EC 1.2.1.104). Catalysed by dihydrolipoyl dehydrogenase: lpdA (PABY_07530).
* L-Glutamate <=> L-Glutamine. 2 L-Glutamate + NADP+ <=> L-Glutamine + 2-Oxoglutarate + NADPH + H+ (R00114, EC 1.4.1.13). Catalysed by glutamate synthase (NADPH) small chain: PABY_18200.
* L-Glutamate <=> 2-Oxoglutarate. L-Glutamate + NAD+ + H2O <=> 2-Oxoglutarate + Ammonia + NADH + H+ (R00243, EC 1.4.1.3). Catalysed by glutamate dehydrogenase (NAD(P)+): PABY_15910.
* 2-Oxoglutarate <=> Succinyl-CoA. 2-Oxoglutarate + CoA + NAD+ <=> Succinyl-CoA + CO2 + NADH + H+ (R08549, EC 1.2.1.105). Catalysed by dihydrolipoyl dehydrogenase: lpdA.
* 4-Aminobutanoate <=> Succinate semialdehyde. 4-Aminobutanoate + 2-Oxoglutarate <=> Succinate semialdehyde + L-Glutamate (R01648, EC 2.6.1.19). Catalysed by 4-aminobutyrate aminotransferase: PABY_16040.
* L-Glutamate <=> L-Glutamyl-tRNA(Glu). tRNA(Glu) + L-Glutamate + ATP <=> L-Glutamyl-tRNA(Glu) + Diphosphate + AMP (R05578, EC 6.1.1.17). Catalysed by glutamyl-tRNA synthetase: PABY_20480.
* L-Glutamyl-tRNA(Glu) <=> (S)-4-Amino-5-oxopentanoate. L-Glutamyl-tRNA(Glu) + NADPH + H+ <=> (S)-4-Amino-5-oxopentanoate + tRNA(Glu) + NADP+ (R04109, EC 1.2.1.70). Catalysed by glutamyl-tRNA reductase: hemA (PABY_04930).
* (S)-4-Amino-5-oxopentanoate <=> 5-Aminolevulinate. 5-Aminolevulinate <=> (S)-4-Amino-5-oxopentanoate (R02272, EC 5.4.3.8). Catalysed by glutamate-1-semialdehyde 2,1-aminomutase: hemL (PABY_15600).
* 5-Aminolevulinate <=> Porphobilinogen. 2 5-Aminolevulinate <=> Porphobilinogen + 2 H2O (R00036, EC 4.2.1.24). Catalysed by porphobilinogen synthase: hemB (PABY_20900).
* Porphobilinogen <=> Hydroxymethylbilane. 4 Porphobilinogen + H2O <=> Hydroxymethylbilane + 4 Ammonia (R00084, EC 2.5.1.61). Catalysed by hydroxymethylbilane synthase: hemC (PABY_15590).
* Hydroxymethylbilane <=> Uroporphyrinogen III. Hydroxymethylbilane <=> Uroporphyrinogen III + H2O (R03165, EC 4.2.1.75). Catalysed by uroporphyrinogen-III synthase: PABY_15570.
* Uroporphyrinogen III <=> Precorrin 2. 2 S-Adenosyl-L-methionine + Uroporphyrinogen III <=> 2 S-Adenosyl-L-homocysteine + Precorrin 2 (R03194, EC 2.1.1.107). Catalysed by uroporphyrin-III C-methyltransferase: cobA (PABY_15580).
* Isocitrate <=> 2-Oxoglutarate. Isocitrate + NAD+ <=> 2-Oxoglutarate + CO2 + NADH + H+ (R00709, EC 1.1.1.41). Catalysed by isocitrate dehydrogenase (NAD+): PABY_15300.
* 3-Phospho-D-glycerate <=> 3-Phosphonooxypyruvate. 3-Phospho-D-glycerate + NAD+ <=> 3-Phosphonooxypyruvate + NADH + H+ (R01513, EC 1.1.1.95). Catalysed by D-3-phosphoglycerate dehydrogenase / 2-oxoglutarate reductase: PABY_15400.
* D-Glyceraldehyde 3-phosphate <=> 3-Phospho-D-glycerate. D-Glyceraldehyde 3-phosphate + H2O + 2 Oxidized ferredoxin <=> 3-Phospho-D-glycerate + 2 H+ + 2 Reduced ferredoxin (R07159, EC 1.2.7.6). Catalysed by glyceraldehyde-3-phosphate dehydrogenase (ferredoxin): PABY_02940.
* D-Ribose 5-phosphate <=> 5-Phospho-alpha-D-ribose 1-diphosphate. ATP + D-Ribose 5-phosphate <=> AMP + 5-Phospho-alpha-D-ribose 1-diphosphate (R01049, EC 2.7.6.1). Catalysed by ribose-phosphate pyrophosphokinase: PABY_00310.
* Glutaconyl-1-CoA <=> Crotonoyl-CoA. Glutaconyl-1-CoA <=> Crotonoyl-CoA + CO2 (R03028, EC 1.3.8.6, 7.2.4.5). Catalysed by glutaconyl-CoA/methylmalonyl-CoA decarboxylase subunit gamma: PABY_10830.
* Hydrogen sulfide + O-Acetyl-L-serine <=> Acetate + L-Cysteine. O-Acetyl-L-serine + Hydrogen sulfide <=> L-Cysteine + Acetate (R00897, EC 2.5.1.47, 2.5.1.65). Catalysed by cysteine synthase: cysK (PABY_04210); cysteine synthase / O-phosphoserine sulfhydrylase / cystathionine beta-synthase: PABY_05110.
* L-Serine <=> 5,10-Methylenetetrahydromethanopterin. L-Serine + 5,6,7,8-Tetrahydromethanopterin <=> 5,10-Methylenetetrahydromethanopterin + Glycine + H2O (R09099, EC 2.1.2.1). Catalysed by glycine hydroxymethyltransferase: PABY_09290.
* 2-Phospho-D-glycerate <=> 3-Phospho-D-glycerate (R01518, EC 5.4.2.12). Catalysed by 2,3-bisphosphoglycerate-independent phosphoglycerate mutase: PABY_09860.
* alpha-D-Glucose 6-phosphate <=> beta-D-Fructose 6-phosphate (R02740, EC 5.3.1.9). Catalysed by glucose/mannose-6-phosphate isomerase: PABY_06850.
* 4-Hydroxybenzoate <=> Phenol. 4-Hydroxybenzoate <=> Phenol + CO2 (R01238, EC 4.1.1.61). Catalysed by flavin prenyltransferase: PABY_03380.
* Ammonia <=> L-Glutamine. ATP + L-Glutamate + Ammonia <=> ADP + Orthophosphate + L-Glutamine (R00253, EC 6.3.1.2). Catalysed by glutamine synthetase: glnA (PABY_09880).
* Acrylic acid <=> Propenoyl-CoA. Acetyl-CoA + Acrylic acid <=> Acetate + Propenoyl-CoA (R05509, EC 2.8.3.12). Catalysed by glutaconate CoA-transferase, subunit A: PABY_06050; glutaconate CoA-transferase, subunit B: PABY_06040.
* O-Succinyl-L-homoserine + Hydrogen sulfide <=> L-Homocysteine + Succinate (R01288, EC 2.5.1.48). Catalysed by cystathionine gamma-synthase: PABY_20700.
* Hydrogen sulfide <=> Polysulfide. n Hydrogen sulfide + n Quinone <=> Polysulfide + n Hydroquinone (R10152, EC 1.8.5.4). Catalysed by sulfide:quinone oxidoreductase: PABY_23650.
* Hydrogen sulfide <=> Sulfur. Hydrogen sulfide + NAD+ <=> Sulfur + NADH + H+ (R10419, EC 1.8.1.18). Catalysed by CoA-dependent NAD(P)H sulfur oxidoreductase: cdr (PABY_15120).
* Hydrogen sulfide <=> Sulfur. Hydrogen sulfide + NADP+ <=> Sulfur + NADPH + H+ (R10438, EC 1.8.1.18). Catalysed by CoA-dependent NAD(P)H sulfur oxidoreductase: cdr.
* Carbamoyl phosphate <=> Ammonia + CO2. ATP + Ammonia + HCO3- <=> ADP + Carbamoyl phosphate + H2O (R00150, EC 2.7.2.2). Catalysed by carbamate kinase: arcC (PABY_17970).
* O-Phospho-L-serine <=> L-Serine. O-Phospho-L-serine + H2O <=> L-Serine + Orthophosphate (R00582, EC 3.1.3.3). Catalysed by phosphoserine phosphatase: PABY_22410.
* Ethanol <=> Acetaldehyde. Ethanol + NAD+ <=> Acetaldehyde + NADH + H+ (R00754, EC 1.1.1.1). Catalysed by alcohol dehydrogenase: PABY_22110.
* D-Fructose 1-phosphate <=> Glycerone phosphate. D-Fructose 1-phosphate <=> Glycerone phosphate + D-Glyceraldehyde (R02568, EC 4.1.2.13). Catalysed by fructose 1,6-bisphosphate aldolase/phosphatase: fbp.
* beta-D-Glucose <=> D-Glucono-1,5-lactone. beta-D-Glucose + NAD+ <=> D-Glucono-1,5-lactone + NADH + H+ (R01520, EC 1.1.1.47). Catalysed by glucose 1-dehydrogenase: PABY_20870.
* beta-D-Glucose <=> D-Glucono-1,5-lactone. beta-D-Glucose + NADP+ <=> D-Glucono-1,5-lactone + NADPH + H+ (R01521, EC 1.1.1.47). Catalysed by glucose 1-dehydrogenase: PABY_20870.
* D-Glucose 1-phosphate <=> alpha-D-Glucose 6-phosphate (R00959, EC 5.4.2.2). Catalysed by phosphomannomutase / phosphoglucomutase: glmM (PABY_07830).
* Benzoyl phosphate <=> Benzoate. Benzoyl phosphate + H2O <=> Benzoate + Orthophosphate (R01421, EC 3.6.1.7). Catalysed by acylphosphatase: PABY_14190.
* L-Homoserine <=> O-Phospho-L-homoserine. ATP + L-Homoserine <=> ADP + O-Phospho-L-homoserine (R01771, EC 2.7.1.39). Catalysed by homoserine kinase: PABY_20690.
* O-Phospho-L-homoserine <=> L-Threonine. O-Phospho-L-homoserine + H2O <=> L-Threonine + Orthophosphate (R01466, EC 4.2.3.1). Catalysed by threonine synthase: thrC (PABY_18530).
* L-Homoserine <=> L-Aspartate 4-semialdehyde. L-Homoserine + NAD+ <=> L-Aspartate 4-semialdehyde + NADH + H+ (R01773, EC 1.1.1.3). Catalysed by homoserine dehydrogenase: PABY_01050.
* L-Homoserine <=> L-Aspartate 4-semialdehyde. L-Homoserine + NADP+ <=> L-Aspartate 4-semialdehyde + NADPH + H+ (R01775, EC 1.1.1.3). Catalysed by homoserine dehydrogenase: PABY_01050.
* 2,4-Diketo-3-deoxy-L-fuconate <=> (S)-Lactate. 2,4-Diketo-3-deoxy-L-fuconate + H2O <=> (S)-Lactate + Pyruvate (R10691, EC 3.7.1.26). Catalysed by 2,4-didehydro-3-deoxy-L-rhamnonate hydrolase: PABY_13290.
* N-Succinyl-LL-2,6-diaminoheptanedioate <=> LL-2,6-Diaminoheptanedioate. N-Succinyl-LL-2,6-diaminoheptanedioate + H2O <=> Succinate + LL-2,6-Diaminoheptanedioate (R02734, EC 3.5.1.18). Catalysed by succinyl-diaminopimelate desuccinylase: PABY_04340, PABY_18750.
* L-Fuculose 1-phosphate <=> (S)-Lactaldehyde + Glycerone phosphate. L-Fuculose 1-phosphate <=> Glycerone phosphate + (S)-Lactaldehyde (R02262, EC 4.1.2.17). Catalysed by L-fuculose-phosphate aldolase: PABY_11790.
* trans-3-Chloro-2-propene-1-ol <=> trans-3-Chloroallyl aldehyde. trans-3-Chloro-2-propene-1-ol + NAD+ <=> trans-3-Chloroallyl aldehyde + NADH + H+ (R05233, EC 1.1.1.1). Catalysed by alcohol dehydrogenase: PABY_22110.
* cis-3-Chloro-2-propene-1-ol <=> cis-3-Chloroallyl aldehyde. cis-3-Chloro-2-propene-1-ol + NAD+ <=> cis-3-Chloroallyl aldehyde + NADH + H+ (R05234, EC 1.1.1.1). Catalysed by alcohol dehydrogenase: PABY_22110.
* 1-Hydroxymethylnaphthalene <=> 1-Naphthaldehyde. 1-Hydroxymethylnaphthalene + NAD+ <=> 1-Naphthaldehyde + NADH + H+ (R06917, EC 1.1.1.1). Catalysed by alcohol dehydrogenase: PABY_22110.
* (2-Naphthyl)methanol <=> 2-Naphthaldehyde. (2-Naphthyl)methanol + NAD+ <=> 2-Naphthaldehyde + NADH + H+ (R06927, EC 1.1.1.1). Catalysed by alcohol dehydrogenase: PABY_22110.
* 2,4-Diamino-6-nitrotoluene <=> 2,4-Diamino-6-hydroxylaminotoluene (R08034, EC 1.12.99.6, 1.2.7.1). Catalysed by pyruvate ferredoxin oxidoreductase alpha subunit: PABY_00150, PABY_14120; pyruvate ferredoxin oxidoreductase beta subunit: PABY_00140, porB; pyruvate ferredoxin oxidoreductase delta subunit: PABY_00160, PABY_14110; pyruvate ferredoxin oxidoreductase gamma subunit: PABY_14100; 2-oxoisovalerate/pyruvate ferredoxin oxidoreductase gamma subunit: PABY_00170; hydrogenase large subunit: PABY_04060; hydrogenase small subunit: PABY_01220.

Other genes on the map:
* PABY_05390: hypothetical protein [K26933; EC 4.2.99.25]

Modules complete in this genome:
* Pentose phosphate pathway, archaea, fructose-6P => ribose-5P (M00580)
* Sulfur reduction, sulfur => sulfide (M00986)
